One subsystem of AGORA2 Enterococcus faecalis B56765, a genome-scale metabolic model of Enterococcus faecalis B56765, version 2.01: 3 reactions and 1 gene.

- H2O + 1D-myo-inositol 1-phosphate(2-) -> myo-inositol + phosphate in the cytosol. Myo-Inositol 1-Phosphatase (EC 3.1.3.25), encoded by Q97_RS06695.
- H2O + 1D-myo-inositol 3-phosphate(2-) -> myo-inositol + phosphate in the cytosol. Myo-Inositol 3-Phosphatase (EC 3.1.3.25), encoded by Q97_RS06695.
- H2O + 1D-myo-inositol 4-phosphate(2-) -> myo-inositol + phosphate in the cytosol. Myo-Inositol 4-Phosphatase (EC 3.1.3.25), encoded by Q97_RS06695.

Subsystem: Inositol phosphate metabolism